Oxidative Phosphorylation in Bacteroides sp.
Subsystem of Bacteroides sp. 3_1_19 (cgj-tang/MAMBO_MCMC_run), a genome-scale metabolic model of Bacteroides sp.. It holds 12 reactions and 11 genes.
The model file names no subsystems; reactions are grouped by the subsystem or pathway that their identifiers have in BiGG, VMH, KEGG or MetaCyc, so a group may be only a fragment of its pathway.

1. calcium transport via ABC system, EC 3.6.3, 3.6.3.8
   ATP [cytosol] + calcium(2+) [extracellular] + H2O [cytosol] => ADP [cytosol] + calcium(2+) [cytosol] + H+ [cytosol] + phosphate [cytosol]

2. cytochrome oxidase bd (ubiquinol-8: 2 protons), EC 1.10.3.14
   2 H+ [cytosol] + 0.5 O2 [cytosol] + Ubiquinol-8 [cytosol] => H2O [cytosol] + 2 H+ [extracellular] + Ubiquinone-8 [cytosol]
   Genes: 0000000.0.peg.119 [g214] or (0000000.0.peg.3155 [g215] and 0000000.0.peg.3156 [g216])

3. hydrogenase (ubiquinone-8: 2 protons), EC 1.12.99.6
   Hydrogen [cytosol] + 2 H+ [cytosol] + Ubiquinone-8 [cytosol] => 2 H+ [extracellular] + Ubiquinol-8 [cytosol]
   Genes: 0000000.0.peg.2503 [g419] and 0000000.0.peg.2504 [g420] and 0000000.0.peg.2505 [g421] and 0000000.0.peg.3156 [g216]

4. Hydrogenase (Demethylmenaquinone-8: 2 protons), EC 1.12.99.6
   2-Demethylmenaquinone 8 + Hydrogen => 2-Demethylmenaquinol 8  (cytosol)
   Genes: 0000000.0.peg.2504 [g420] and 0000000.0.peg.2505 [g421]

5. D-lactate dehydrogenase, EC 1.1.2.4
   (R)-lactate + Ubiquinone-8 => pyruvate + Ubiquinol-8  (cytosol)
   Genes: 0000000.0.peg.1831 [g273]

6. pyruvate oxidase, EC 1.2.2.2
   H2O + pyruvate + Ubiquinone-8 => acetate + CO2 + Ubiquinol-8  (cytosol)
   Genes: 0000000.0.peg.1758 [g598]

7. NADH dehydrogenase (menaquinone-8 & 0 protons), EC 1.6.5.3
   H+ + Menaquinone 8 + NADH => Menaquinol 8 + NAD+  (cytosol)
   Genes: 0000000.0.peg.3891 [g498]

8. NADH dehydrogenase (ubiquinone-8 ), EC 1.6.5.3
   H+ + NADH + Ubiquinone-8 => NAD+ + Ubiquinol-8  (cytosol)
   Genes: 0000000.0.peg.3891 [g498]

9. NADH dehydrogenase (demethylmenaquinone-8 & 0 protons), EC 1.6.5.3
   2-Demethylmenaquinone 8 + H+ + NADH => 2-Demethylmenaquinol 8 + NAD+  (cytosol)
   Genes: 0000000.0.peg.3891 [g498]

10. succinate dehyrdogenase, EC 1.3.99.1
   FADH2 + Ubiquinone-8 <=> FAD + Ubiquinol-8  (cytosol)
   Genes: 0000000.0.peg.117 [g309] and 0000000.0.peg.118 [g310]

11. fumarate reductase, EC 1.3.99.1
   Fumarate + Ubiquinol-8 => Ubiquinone-8 + Succinate  (cytosol)

12. succinate dehydrogenase (irreversible), EC 1.3.5.2
   Ubiquinone-8 + Succinate => Fumarate + Ubiquinol-8  (cytosol)
   Genes: (0000000.0.peg.117 [g309] and 0000000.0.peg.118 [g310]) or 0000000.0.peg.118 [g310]